Biosynthesis of nucleotide sugars - Pseudomonas simiae PICF7
KEGG pathway pff01250
Organism: Pseudomonas simiae PICF7 (Prokaryotes > Bacteria > other Gammaproteobacteria > Pseudomonas)
Projected from a reference pathway through KEGG orthologs, so not all of it need apply to this organism.
Only part of this genome's gene assignments is listed here.
Class: Pathway map

UDP-GlcNAc biosynthesis, prokaryotes, Fru-6P => UDP-GlcNAc (module M00909, complete in this genome):
1. D-Fructose 6-phosphate => D-Glucosamine 6-phosphate. Reaction R00768.
2. D-Glucosamine 6-phosphate => alpha-D-Glucosamine 1-phosphate. alpha-D-Glucosamine 1-phosphate <=> D-Glucosamine 6-phosphate (R02060, EC 5.4.2.10). Catalysed by phosphoglucosamine mutase: glmM (PFLUOLIPICF712445).
3. alpha-D-Glucosamine 1-phosphate => N-Acetyl-alpha-D-glucosamine 1-phosphate. Acetyl-CoA + alpha-D-Glucosamine 1-phosphate <=> CoA + N-Acetyl-alpha-D-glucosamine 1-phosphate (R05332, EC 2.3.1.157). Catalysed by bifunctional UDP-N-acetylglucosamine pyrophosphorylase / glucosamine-1-phosphate N-acetyltransferase: glmU (PFLUOLIPICF708345).
4. N-Acetyl-alpha-D-glucosamine 1-phosphate => UDP-N-acetyl-alpha-D-glucosamine. UTP + N-Acetyl-alpha-D-glucosamine 1-phosphate <=> Diphosphate + UDP-N-acetyl-alpha-D-glucosamine (R00416, EC 2.7.7.23). Catalysed by bifunctional UDP-N-acetylglucosamine pyrophosphorylase / glucosamine-1-phosphate N-acetyltransferase: glmU.

UDP-MurNAc biosynthesis, anhMurNAc => UDP-MurNAc (module M00996, complete in this genome):
1. 1,6-Anhydro-N-acetyl-beta-muramate => N-Acetylmuramic acid 6-phosphate. ATP + 1,6-Anhydro-N-acetyl-beta-muramate + H2O <=> ADP + N-Acetylmuramic acid 6-phosphate (R12755, EC 2.7.1.170). Catalysed by anhydro-N-acetylmuramic acid kinase: PFLUOLIPICF711140.
2. N-Acetylmuramic acid 6-phosphate => N-Acetylmuramate. Reaction R11785.
3. N-Acetylmuramate => N-Acetylmuramic acid alpha-1-phosphate. Reaction R11024.
4. N-Acetylmuramic acid alpha-1-phosphate => UDP-N-acetylmuramate. N-Acetylmuramic acid alpha-1-phosphate + UTP <=> UDP-N-acetylmuramate + Diphosphate (R11025, EC 2.7.7.99). Catalysed by N-acetyl-alpha-D-muramate 1-phosphate uridylyltransferase: PFLUOLIPICF711005.

Further reactions:
  D-glycero-beta-D-manno-Heptose 7-phosphate => D-glycero-beta-D-manno-Heptose 1,7-bisphosphate. ATP + D-glycero-beta-D-manno-Heptose 7-phosphate <=> ADP + D-glycero-beta-D-manno-Heptose 1,7-bisphosphate (R05646, EC 2.7.1.167). Catalysed by D-beta-D-heptose 7-phosphate kinase / D-beta-D-heptose 1-phosphate adenosyltransferase: PFLUOLIPICF705930.
  D-glycero-beta-D-manno-Heptose 1-phosphate => ADP-D-glycero-beta-D-manno-heptose. ATP + D-glycero-beta-D-manno-Heptose 1-phosphate <=> Diphosphate + ADP-D-glycero-beta-D-manno-heptose (R05644, EC 2.7.7.70). Catalysed by D-beta-D-heptose 7-phosphate kinase / D-beta-D-heptose 1-phosphate adenosyltransferase: PFLUOLIPICF705930.
  D-Glucose 1-phosphate => CDP-glucose. CTP + D-Glucose 1-phosphate <=> Diphosphate + CDP-glucose (R00956, EC 2.7.7.33). Catalysed by glucose-1-phosphate cytidylyltransferase: PFLUOLIPICF700140.
  3-Deoxy-D-manno-octulosonate 8-phosphate => 3-Deoxy-D-manno-octulosonate. 3-Deoxy-D-manno-octulosonate 8-phosphate + H2O <=> 3-Deoxy-D-manno-octulosonate + Orthophosphate (R03350, EC 3.1.3.45). Catalysed by 3-deoxy-D-manno-octulosonate 8-phosphate phosphatase (KDO 8-P phosphatase): PFLUOLIPICF703870.
  dTDP-4-oxo-6-deoxy-D-glucose <=> dTDP-4-dehydro-beta-L-rhamnose (R06514, EC 5.1.3.13). Catalysed by dTDP-4-dehydrorhamnose 3,5-epimerase: PFLUOLIPICF706890.
  UDP-2-acetamido-2,6-dideoxy-beta-L-talose <=> UDP-N-acetyl-beta-L-fucosamine (R10676, EC 5.1.3.28). Catalysed by UDP-N-acetyl-L-fucosamine synthase: PFLUOLIPICF700205.

Modules complete in this genome:
  CMP-KDO biosynthesis, ribulose-5P => CMP-KDO (M00063)
  dTDP-L-Rha biosynthesis, Glc-1P => dTDP-L-Rha (M00793)
  UDP-GlcNAc biosynthesis, prokaryotes, Fru-6P => UDP-GlcNAc (M00909)
  UDP-MurNAc biosynthesis, Fru-6P => UDP-MurNAc (M00995)
  UDP-MurNAc biosynthesis, anhMurNAc => UDP-MurNAc (M00996)
